Biosynthesis of secondary metabolites - Diaphorobacter sp. JS3051 (part 2 of 2)
KEGG pathway dis01110
Organism: Diaphorobacter sp. JS3051 (Prokaryotes > Bacteria > Betaproteobacteria > Diaphorobacter)
The steps and any description are KEGG's general ones. This genome's genes are matched to them by orthology.
Only part of this genome's gene assignments is listed here.

## Further reactions
* 5-Amino-6-(5'-phosphoribosylamino)uracil <=> 5-Amino-6-(5'-phospho-D-ribitylamino)uracil. 5-Amino-6-(5'-phospho-D-ribitylamino)uracil + NADP+ <=> 5-Amino-6-(5'-phosphoribosylamino)uracil + NADPH + H+ (R03458, EC 1.1.1.193). Catalysed by diaminohydroxyphosphoribosylaminopyrimidine deaminase / 5-amino-6-(5-phosphoribosylamino)uracil reductase: ribD.
* D-Ribulose 5-phosphate <=> L-3,4-Dihydroxybutan-2-one 4-phosphate. D-Ribulose 5-phosphate <=> L-3,4-Dihydroxybutan-2-one 4-phosphate + Formate (R07281, EC 4.1.99.12). Catalysed by 3,4-dihydroxy 2-butanone 4-phosphate synthase: ribB (I3K84_03200); 3,4-dihydroxy 2-butanone 4-phosphate synthase / GTP cyclohydrolase II: ribB.
* Demethylmenaquinol <=> Menaquinol. Demethylmenaquinol + S-Adenosyl-L-methionine <=> Menaquinol + S-Adenosyl-L-homocysteine (R09736, EC 2.1.1.163). Catalysed by demethylmenaquinone methyltransferase / 2-methoxy-6-polyprenyl-1,4-benzoquinol methylase: ubiE.
* Uroporphyrinogen III <=> Precorrin 2. 2 S-Adenosyl-L-methionine + Uroporphyrinogen III <=> 2 S-Adenosyl-L-homocysteine + Precorrin 2 (R03194, EC 2.1.1.107). Catalysed by uroporphyrin-III C-methyltransferase: cobA (I3K84_01360), cobA (I3K84_04775).
* Anthraniloyl-CoA <=> 2-Methylquinolin-4-ol. Anthraniloyl-CoA + 2 Malonyl-CoA <=> 2-Methylquinolin-4-ol + 3 CO2 + 3 CoA (R12049, EC 2.3.1.-). Catalysed by acyl carrier protein: acpP (I3K84_06770).
* L-Serine <=> O-Acetyl-L-serine. L-Serine + Acetyl-CoA <=> O-Acetyl-L-serine + CoA (R00586, EC 2.3.1.30). Catalysed by serine O-acetyltransferase: cysE (I3K84_17750).
* 3-Methyl-2-oxobutanoic acid <=> 2-Dehydropantoate. 5,10-Methylenetetrahydrofolate + 3-Methyl-2-oxobutanoic acid + H2O <=> Tetrahydrofolate + 2-Dehydropantoate (R01226, EC 2.1.2.11). Catalysed by 3-methyl-2-oxobutanoate hydroxymethyltransferase: panB (I3K84_08020).
* O-Phospho-L-homoserine <=> L-Threonine. O-Phospho-L-homoserine + H2O <=> L-Threonine + Orthophosphate (R01466, EC 4.2.3.1). Catalysed by threonine synthase: I3K84_19600.
* L-Arogenate <=> L-Phenylalanine. L-Arogenate <=> L-Phenylalanine + H2O + CO2 (R00691, EC 4.2.1.51). Catalysed by chorismate mutase / prephenate dehydratase: pheA.
* L-Histidine => Hercynine. L-Histidine + 3 S-Adenosyl-L-methionine + H+ <=> Hercynine + 3 S-Adenosyl-L-homocysteine (R01169, EC 2.1.1.44). Catalysed by L-histidine Nalpha-methyltransferase: egtD (I3K84_04995).
* trans,trans-Farnesyl diphosphate <=> di-trans,poly-cis-Undecaprenyl diphosphate. trans,trans-Farnesyl diphosphate + 8 Isopentenyl diphosphate <=> di-trans,poly-cis-Undecaprenyl diphosphate + 8 Diphosphate (R06447, EC 2.5.1.31). Catalysed by undecaprenyl diphosphate synthase: uppS (I3K84_06425).
* Acyl-carrier protein + Malonyl-CoA <=> Malonyl-[acyl-carrier protein]. Malonyl-CoA + Acyl-carrier protein <=> CoA + Malonyl-[acyl-carrier protein] (R01626, EC 2.3.1.39). Catalysed by [acyl-carrier-protein] S-malonyltransferase: fabD (I3K84_06780).
* Acetyl-CoA <=> Malonyl-CoA. ATP + Acetyl-CoA + HCO3- <=> ADP + Orthophosphate + Malonyl-CoA (R00742, EC 6.4.1.2). Catalysed by acetyl-CoA carboxylase, biotin carboxylase subunit: accC (I3K84_16400); acetyl-CoA carboxylase biotin carboxyl carrier protein: I3K84_16395.
* Acetate <=> Acetyl-CoA. ATP + Acetate + CoA <=> AMP + Diphosphate + Acetyl-CoA (R00235, EC 6.2.1.1). Catalysed by acetyl-CoA synthetase: acs (I3K84_17840).
* Malonyl-CoA <=> Dodecanoyl-[acyl-carrier protein]. Malonyl-CoA + Acetyl-CoA <=> Dodecanoyl-[acyl-carrier protein] (R11671). Catalysed by 3-oxoacyl-[acyl-carrier protein] reductase: I3K84_07665; enoyl-[acyl-carrier protein] reductase I: fabI (I3K84_02985); [acyl-carrier-protein] S-malonyltransferase: fabD.
* Pyruvate <=> Phosphoenolpyruvate. ATP + Pyruvate <=> ADP + Phosphoenolpyruvate (R00200, EC 2.7.1.40). Catalysed by pyruvate kinase: pyk (I3K84_14365).
* Pyruvate <=> Acetyl-CoA. Pyruvate + CoA + NAD+ <=> Acetyl-CoA + CO2 + NADH + H+ (R00209, EC 1.2.1.104). Catalysed by pyruvate dehydrogenase E1 component: mdeB (I3K84_02115), aceE (I3K84_03430); dihydrolipoyl dehydrogenase: lpdA; pyruvate dehydrogenase E2 component (dihydrolipoyllysine-residue acetyltransferase): aceF (I3K84_03435).
* Oxaloacetate <=> Phosphoenolpyruvate. GTP + Oxaloacetate <=> GDP + Phosphoenolpyruvate + CO2 (R00431, EC 4.1.1.32). Catalysed by phosphoenolpyruvate carboxykinase (GTP): I3K84_12670.
* Oxaloacetate <=> Phosphoenolpyruvate. ITP + Oxaloacetate <=> IDP + Phosphoenolpyruvate + CO2 (R00726, EC 4.1.1.32). Catalysed by phosphoenolpyruvate carboxykinase (GTP): I3K84_12670.
* Dimethylallyl diphosphate <=> tRNA containing 6-isopentenyladenosine. Dimethylallyl diphosphate + tRNA adenine <=> Diphosphate + tRNA containing 6-isopentenyladenosine (R01122, EC 2.5.1.75). Catalysed by tRNA dimethylallyltransferase: miaA (I3K84_20095), miaA (I3K84_20615).
* Dimethylallyl diphosphate <=> 1-Hydroxy-2-methyl-2-butenyl 4-diphosphate. Dimethylallyl diphosphate + 2 Oxidized ferredoxin + H2O <=> 1-Hydroxy-2-methyl-2-butenyl 4-diphosphate + 2 Reduced ferredoxin + 2 H+ (R08210, EC 1.17.7.4). Catalysed by 4-hydroxy-3-methylbut-2-en-1-yl diphosphate reductase: ispH.
* Menaquinone <=> Menaquinol. Menaquinone + H+ + NADH <=> Menaquinol + NAD+ (R02964, EC 1.6.5.2). Catalysed by NAD(P)H dehydrogenase (quinone): wrbA (I3K84_12925).
* Phylloquinol <=> Phylloquinone. Phylloquinone + NADH + H+ <=> Phylloquinol + NAD+ (R03816, EC 1.6.5.2). Catalysed by NAD(P)H dehydrogenase (quinone): wrbA.
* 2-Oxoglutarate <=> Succinyl-CoA. 2-Oxoglutarate + CoA + NAD+ <=> Succinyl-CoA + CO2 + NADH + H+ (R08549, EC 1.2.1.105). Catalysed by dihydrolipoyl dehydrogenase: lpdA; 2-oxoglutarate dehydrogenase E2 component (dihydrolipoamide succinyltransferase): odhB (I3K84_03055).
* L-Glutamate <=> N-Acetyl-L-glutamate. Acetyl-CoA + L-Glutamate <=> CoA + N-Acetyl-L-glutamate (R00259, EC 2.3.1.1). Catalysed by amino-acid N-acetyltransferase: argA (I3K84_05200).
* N-Acetyl-L-glutamate <=> N-Acetyl-L-glutamate 5-phosphate. ATP + N-Acetyl-L-glutamate <=> ADP + N-Acetyl-L-glutamate 5-phosphate (R02649, EC 2.7.2.8). Catalysed by acetylglutamate kinase: argB (I3K84_10080).
* L-Serine <=> O-Phospho-L-serine. O-Phospho-L-serine + H2O <=> L-Serine + Orthophosphate (R00582, EC 3.1.3.3). Catalysed by phosphoserine phosphatase: serB (I3K84_19835).
* O-Phospho-L-serine <=> 3-Phosphonooxypyruvate. O-Phospho-L-serine + 2-Oxoglutarate <=> 3-Phosphonooxypyruvate + L-Glutamate (R04173, EC 2.6.1.52). Catalysed by phosphoserine aminotransferase: serC (I3K84_05920).
* 2-(2'-Methylthio)ethylmalic acid <=> 3-(2'-Methylthio)ethylmalic acid (R08620, EC 4.2.1.170). Catalysed by 3-isopropylmalate/(R)-2-methylmalate dehydratase large subunit: leuC.
* L-Homocysteine <=> L-Methionine. 5-Methyltetrahydropteroyltri-L-glutamate + L-Homocysteine <=> Tetrahydropteroyltri-L-glutamate + L-Methionine (R04405, EC 2.1.1.14). Catalysed by 5-methyltetrahydropteroyltriglutamate--homocysteine methyltransferase: metE (I3K84_02185).
* 2-Phospho-D-glycerate <=> Phosphoenolpyruvate. 2-Phospho-D-glycerate <=> Phosphoenolpyruvate + H2O (R00658, EC 4.2.1.11). Catalysed by enolase 1/2/3: eno (I3K84_17495).
* 2-Phospho-D-glycerate <=> 3-Phospho-D-glycerate (R01518, EC 5.4.2.11). Catalysed by 2,3-bisphosphoglycerate-dependent phosphoglycerate mutase: gpmA (I3K84_08050).
* Ammonia <=> L-Glutamine. L-Glutamine + H2O <=> L-Glutamate + Ammonia (R00256, EC 6.3.5.5). Catalysed by carbamoyl-phosphate synthase large subunit: carB; carbamoyl-phosphate synthase small subunit: carA.
* L-Proline <=> (S)-1-Pyrroline-5-carboxylate. L-Proline + Quinone <=> (S)-1-Pyrroline-5-carboxylate + Hydroquinone (R01253, EC 1.5.5.2). Catalysed by RHH-type transcriptional regulator, proline utilization regulon repressor / proline dehydrogenase / delta 1-pyrroline-5-carboxylate dehydrogenase: putA (I3K84_05750).
* ATP + Glycerol <=> ADP + sn-Glycerol 3-phosphate (R00847, EC 2.7.1.30). Catalysed by glycerol kinase: glpK (I3K84_11115).
* CDP-diacylglycerol <=> Phosphatidylserine. CDP-diacylglycerol + L-Serine <=> CMP + Phosphatidylserine (R01800, EC 2.7.8.8). Catalysed by CDP-diacylglycerol---serine O-phosphatidyltransferase: pssA (I3K84_02825), pssA (I3K84_12750).
* Phosphatidylserine <=> Phosphatidylethanolamine. Phosphatidylserine <=> Phosphatidylethanolamine + CO2 (R02055, EC 4.1.1.65). Catalysed by phosphatidylserine decarboxylase: psd (I3K84_02365).
* ADP <=> ATP. ATP + NDP <=> ADP + Nucleoside triphosphate (R00331, EC 2.7.4.6). Catalysed by nucleoside-diphosphate kinase: ndk (I3K84_18350).
* N-Acetyl-L-glutamate 5-semialdehyde <=> N-Acetyl-L-glutamate 5-phosphate. N-Acetyl-L-glutamate 5-semialdehyde + Orthophosphate + NADP+ <=> N-Acetyl-L-glutamate 5-phosphate + NADPH + H+ (R03443, EC 1.2.1.38). Catalysed by N-acetyl-gamma-glutamyl-phosphate reductase: argC (I3K84_13865).
* sn-Glycerol 3-phosphate <=> 1-Acyl-sn-glycerol 3-phosphate. Acyl phosphate + sn-Glycerol 3-phosphate <=> 1-Acyl-sn-glycerol 3-phosphate + Orthophosphate (R12241, EC 2.3.1.275). Catalysed by acyl phosphate:glycerol-3-phosphate acyltransferase: plsY (I3K84_01925).
* D-Ribulose 5-phosphate <=> D-Xylulose 5-phosphate (R01529, EC 5.1.3.1). Catalysed by ribulose-phosphate 3-epimerase: rpe (I3K84_11225).
* 2-Polyprenyl-6-methoxy-1,4-benzoquinone <=> 2-Polyprenyl-3-methyl-6-methoxy-1,4-benzoquinone. 2-Polyprenyl-6-methoxy-1,4-benzoquinone + S-Adenosyl-L-methionine <=> 2-Polyprenyl-3-methyl-6-methoxy-1,4-benzoquinone + S-Adenosyl-L-homocysteine (R08774). Catalysed by demethylmenaquinone methyltransferase / 2-methoxy-6-polyprenyl-1,4-benzoquinol methylase: ubiE.
* D-Glyceraldehyde 3-phosphate <=> 3-Phospho-D-glyceroyl phosphate. D-Glyceraldehyde 3-phosphate + Orthophosphate + NAD+ <=> 3-Phospho-D-glyceroyl phosphate + NADH + H+ (R01061, EC 1.2.1.12). Catalysed by glyceraldehyde 3-phosphate dehydrogenase (phosphorylating): gap (I3K84_14340).
* D-Glyceraldehyde 3-phosphate + D-Fructose 6-phosphate <=> D-Erythrose 4-phosphate + D-Xylulose 5-phosphate. D-Fructose 6-phosphate + D-Glyceraldehyde 3-phosphate <=> D-Erythrose 4-phosphate + D-Xylulose 5-phosphate (R01067, EC 2.2.1.1). Catalysed by transketolase: tkt (I3K84_14345).
* D-Glyceraldehyde 3-phosphate + Sedoheptulose 7-phosphate <=> D-Xylulose 5-phosphate + D-Ribose 5-phosphate. Sedoheptulose 7-phosphate + D-Glyceraldehyde 3-phosphate <=> D-Ribose 5-phosphate + D-Xylulose 5-phosphate (R01641, EC 2.2.1.1). Catalysed by transketolase: tkt.
* D-Ribose 5-phosphate <=> 5-Phospho-alpha-D-ribose 1-diphosphate. ATP + D-Ribose 5-phosphate <=> AMP + 5-Phospho-alpha-D-ribose 1-diphosphate (R01049, EC 2.7.6.1). Catalysed by ribose-phosphate pyrophosphokinase: I3K84_08570.
* D-Ribose 5-phosphate <=> D-Ribulose 5-phosphate (R01056, EC 5.3.1.6). Catalysed by ribose 5-phosphate isomerase A: rpiA (I3K84_03400).
* D-Glyceraldehyde 3-phosphate + Sedoheptulose 7-phosphate <=> D-Erythrose 4-phosphate + D-Fructose 6-phosphate. Sedoheptulose 7-phosphate + D-Glyceraldehyde 3-phosphate <=> D-Erythrose 4-phosphate + D-Fructose 6-phosphate (R08575, EC 2.2.1.2). Catalysed by transaldolase: tal (I3K84_09530).
* 2-Oxoadipate <=> Glutaryl-CoA. 2-Oxoadipate + CoA + NAD+ <=> Glutaryl-CoA + CO2 + NADH + H+ (R01933, EC 1.2.1.-). Catalysed by dihydrolipoyl dehydrogenase: lpdA; 2-oxoglutarate dehydrogenase E2 component (dihydrolipoamide succinyltransferase): odhB.
* S-Adenosyl-L-methionine <=> S-Adenosylmethioninamine. S-Adenosyl-L-methionine + H+ <=> S-Adenosylmethioninamine + CO2 (R00178, EC 4.1.1.50). Catalysed by S-adenosylmethionine decarboxylase: speD (I3K84_09325).
* L-Arginine <=> Urea + L-Ornithine. L-Arginine + H2O <=> L-Ornithine + Urea (R00551, EC 3.5.3.1). Catalysed by arginase: rocF (I3K84_11800).
* Urea-1-carboxylate <=> CO2. Urea-1-carboxylate + H2O <=> 2 CO2 + 2 Ammonia (R00005, EC 3.5.1.54). Catalysed by allophanate hydrolase: atzF (I3K84_12835).
* (S)-Malate <=> Fumarate. (S)-Malate <=> Fumarate + H2O (R01082, EC 4.2.1.2). Catalysed by fumarate hydratase, class II: fumC (I3K84_17800).
* alpha-D-Glucose 6-phosphate <=> beta-D-Glucose 6-phosphate (R02739, EC 5.3.1.9). Catalysed by glucose-6-phosphate isomerase: pgi (I3K84_09525).
* beta-D-Glucose 6-phosphate <=> D-Glucono-1,5-lactone 6-phosphate. beta-D-Glucose 6-phosphate + NADP+ <=> D-Glucono-1,5-lactone 6-phosphate + NADPH + H+ (R02736, EC 1.1.1.363, 1.1.1.49). Catalysed by glucose-6-phosphate 1-dehydrogenase: zwf (I3K84_09535).
* beta-D-Glucose 6-phosphate <=> D-Glucono-1,5-lactone 6-phosphate. beta-D-Glucose 6-phosphate + NAD+ <=> D-Glucono-1,5-lactone 6-phosphate + NADH + H+ (R10907, EC 1.1.1.363). Catalysed by glucose-6-phosphate 1-dehydrogenase: zwf.
* alpha-D-Glucose 6-phosphate <=> beta-D-Fructose 6-phosphate (R02740, EC 5.3.1.9). Catalysed by glucose-6-phosphate isomerase: pgi.
* alpha-D-Glucose 6-phosphate <=> D-Fructose 6-phosphate (R13199, EC 5.3.1.9). Catalysed by glucose-6-phosphate isomerase: pgi.
* D-Glucose 6-phosphate <=> D-Fructose 6-phosphate (R00771, EC 5.3.1.9). Catalysed by glucose-6-phosphate isomerase: pgi.
* L-Homoserine <=> O-Succinyl-L-homoserine. Succinyl-CoA + L-Homoserine <=> CoA + O-Succinyl-L-homoserine (R01777, EC 2.3.1.46). Catalysed by homoserine O-acetyltransferase/O-succinyltransferase: I3K84_13360.
* Succinate <=> Succinyl-CoA. ATP + Succinate + CoA <=> ADP + Orthophosphate + Succinyl-CoA (R00405, EC 6.2.1.5). Catalysed by succinyl-CoA synthetase alpha subunit: sucD (I3K84_13875); succinyl-CoA synthetase beta subunit: sucC (I3K84_13870).
* Succinate <=> Fumarate. Quinone + Succinate <=> Hydroquinone + Fumarate (R02164, EC 1.3.5.1). Catalysed by succinate dehydrogenase cytochrome b subunit: sdhC (I3K84_01620); succinate dehydrogenase membrane anchor subunit: sdhD (I3K84_01615).
* Aminofructose 6-phosphate <=> Iminoerythrose 4-phosphate. Aminofructose 6-phosphate + D-Ribose 5-phosphate <=> Iminoerythrose 4-phosphate + Sedoheptulose 7-phosphate (R06590, EC 2.2.1.1). Catalysed by transketolase: tkt.
* AMP <=> ADP. ATP + AMP <=> 2 ADP (R00127, EC 2.7.4.3). Catalysed by adenylate kinase: adk (I3K84_05100).
* IMP <=> 1-(5'-Phosphoribosyl)-5-formamido-4-imidazolecarboxamide. IMP + H2O <=> 1-(5'-Phosphoribosyl)-5-formamido-4-imidazolecarboxamide (R01127, EC 3.5.4.10). Catalysed by phosphoribosylaminoimidazolecarboxamide formyltransferase / IMP cyclohydrolase: purH (I3K84_16675).
* IMP <=> Xanthosine 5'-phosphate. IMP + NAD+ + H2O <=> Xanthosine 5'-phosphate + NADH + H+ (R01130, EC 1.1.1.205). Catalysed by IMP dehydrogenase: guaB (I3K84_06245).
* Xanthosine 5'-phosphate <=> Xanthosine. Xanthosine 5'-phosphate + H2O <=> Xanthosine + Orthophosphate (R02719, EC 3.1.3.5). Catalysed by 5'/3'-nucleotidase: surE (I3K84_18320).
* L-Asparagine <=> L-Aspartate. L-Asparagine + H2O <=> L-Aspartate + Ammonia (R00485, EC 3.5.1.1). Catalysed by L-asparaginase / beta-aspartyl-peptidase: I3K84_13240.
* Sulfate <=> Adenylyl sulfate. ATP + Sulfate <=> Diphosphate + Adenylyl sulfate (R00529, EC 2.7.7.4). Catalysed by sulfate adenylyltransferase subunit 2: cysD (I3K84_02925).
* 5-Phosphoribosylamine <=> 5-Phospho-alpha-D-ribose 1-diphosphate. 5-Phosphoribosylamine + Diphosphate + L-Glutamate <=> L-Glutamine + 5-Phospho-alpha-D-ribose 1-diphosphate + H2O (R01072, EC 2.4.2.14). Catalysed by amidophosphoribosyltransferase: purF (I3K84_02010).
* 5-Phosphoribosylamine <=> 5'-Phosphoribosylglycinamide. ATP + 5-Phosphoribosylamine + Glycine <=> ADP + Orthophosphate + 5'-Phosphoribosylglycinamide (R04144, EC 6.3.4.13). Catalysed by phosphoribosylamine---glycine ligase: purD (I3K84_04845).
* 5'-Phosphoribosylglycinamide <=> 5'-Phosphoribosyl-N-formylglycinamide. 10-Formyltetrahydrofolate + 5'-Phosphoribosylglycinamide <=> Tetrahydrofolate + 5'-Phosphoribosyl-N-formylglycinamide (R04325, EC 2.1.2.2). Catalysed by phosphoribosylglycinamide formyltransferase 1: I3K84_07350.
* 5'-Phosphoribosyl-N-formylglycinamide <=> 2-(Formamido)-N1-(5'-phosphoribosyl)acetamidine. ATP + 5'-Phosphoribosyl-N-formylglycinamide + L-Glutamine + H2O <=> ADP + Orthophosphate + 2-(Formamido)-N1-(5'-phosphoribosyl)acetamidine + L-Glutamate (R04463, EC 6.3.5.3). Catalysed by phosphoribosylformylglycinamidine synthase: purL (I3K84_05015).
* 5-Carboxyamino-1-(5-phospho-D-ribosyl)imidazole <=> 1-(5-Phospho-D-ribosyl)-5-amino-4-imidazolecarboxylate (R07405, EC 5.4.99.18). Catalysed by 5-(carboxyamino)imidazole ribonucleotide mutase: purE (I3K84_14470).
* 1-(5-Phospho-D-ribosyl)-5-amino-4-imidazolecarboxylate <=> 1-(5'-Phosphoribosyl)-5-amino-4-(N-succinocarboxamide)-imidazole. ATP + 1-(5-Phospho-D-ribosyl)-5-amino-4-imidazolecarboxylate + L-Aspartate <=> ADP + Orthophosphate + 1-(5'-Phosphoribosyl)-5-amino-4-(N-succinocarboxamide)-imidazole (R04591, EC 6.3.2.6). Catalysed by phosphoribosylaminoimidazole-succinocarboxamide synthase: I3K84_14510.
* 1-(5'-Phosphoribosyl)-5-amino-4-(N-succinocarboxamide)-imidazole <=> 1-(5'-Phosphoribosyl)-5-amino-4-imidazolecarboxamide. 1-(5'-Phosphoribosyl)-5-amino-4-(N-succinocarboxamide)-imidazole <=> Fumarate + 1-(5'-Phosphoribosyl)-5-amino-4-imidazolecarboxamide (R04559, EC 4.3.2.2). Catalysed by adenylosuccinate lyase: purB (I3K84_13990).
* 1-(5'-Phosphoribosyl)-5-amino-4-imidazolecarboxamide <=> 1-(5'-Phosphoribosyl)-5-formamido-4-imidazolecarboxamide. 10-Formyltetrahydrofolate + 1-(5'-Phosphoribosyl)-5-amino-4-imidazolecarboxamide <=> Tetrahydrofolate + 1-(5'-Phosphoribosyl)-5-formamido-4-imidazolecarboxamide (R04560, EC 2.1.2.3). Catalysed by phosphoribosylaminoimidazolecarboxamide formyltransferase / IMP cyclohydrolase: purH.
* 2-Octaprenyl-6-methoxy-1,4-benzoquinone <=> 2-Octaprenyl-3-methyl-6-methoxy-1,4-benzoquinone. 2-Octaprenyl-6-methoxy-1,4-benzoquinone + S-Adenosyl-L-methionine <=> 2-Octaprenyl-3-methyl-6-methoxy-1,4-benzoquinone + S-Adenosyl-L-homocysteine (R04990). Catalysed by demethylmenaquinone methyltransferase / 2-methoxy-6-polyprenyl-1,4-benzoquinol methylase: ubiE.
* 2-Octaprenyl-3-methyl-5-hydroxy-6-methoxy-1,4-benzoquinone <=> Ubiquinone-8. 2-Octaprenyl-3-methyl-5-hydroxy-6-methoxy-1,4-benzoquinone + S-Adenosyl-L-methionine <=> Ubiquinone-8 + S-Adenosyl-L-homocysteine (R05614, EC 2.1.1.64). Catalysed by 2-polyprenyl-6-hydroxyphenyl methylase / 3-demethylubiquinone-9 3-methyltransferase: ubiG.
* UDP-glucose <=> D-Glucose 1-phosphate. UTP + D-Glucose 1-phosphate <=> Diphosphate + UDP-glucose (R00289, EC 2.7.7.9). Catalysed by UTP--glucose-1-phosphate uridylyltransferase: galU (I3K84_00525).
* alpha,alpha'-Trehalose 6-phosphate <=> alpha,alpha-Trehalose. alpha,alpha'-Trehalose 6-phosphate + H2O <=> alpha,alpha-Trehalose + Orthophosphate (R02778, EC 3.1.3.12). Catalysed by trehalose 6-phosphate phosphatase: otsB (I3K84_10520).
* Prephytoene diphosphate <=> all-trans-Phytoene + Diphosphate (R07270, EC 2.5.1.32). Catalysed by 15-cis-phytoene synthase: hpnD.
* Enzyme N6-(dihydrolipoyl)lysine + NAD+ <=> Enzyme N6-(lipoyl)lysine + NADH + H+ (R07618, EC 1.8.1.4). Catalysed by dihydrolipoyl dehydrogenase: lpdA.

## Other genes on the map
* plsX (I3K84_06790): phosphate acyltransferase [K03621; EC 2.3.1.274]

## Modules complete in this genome
* Valine/isoleucine biosynthesis, pyruvate => valine / 2-oxobutanoate => isoleucine (M00019)
* Cysteine biosynthesis, serine => cysteine (M00021)
* Shikimate pathway, phosphoenolpyruvate + erythrose-4P => chorismate (M00022)
* Phenylalanine biosynthesis, chorismate => phenylpyruvate => phenylalanine (M00024)
* Riboflavin biosynthesis, plants and bacteria, GTP => riboflavin/FMN/FAD (M00125)
* Histidine biosynthesis, PRPP => histidine (M00026)
* Glyoxylate cycle (M00012)
* Pantothenate biosynthesis, valine/L-aspartate => pantothenate (M00119)
* Heme biosynthesis, plants and bacteria, glutamate => heme (M00121)
* Leucine biosynthesis, 2-oxoisovalerate => 2-oxoisocaproate (M00432)
* dTDP-L-Rha biosynthesis, Glc-1P => dTDP-L-Rha (M00793)
